Biotin metabolism in Natronomonas pharaonis (strain ATCC 35678 / DSM 2160)
Subsystem of Path2Models BMID000000141430, a genome-scale metabolic model of Natronomonas pharaonis (strain ATCC 35678 / DSM 2160). It holds 8 reactions and 7 genes.
The model assigns no subsystems; reactions are grouped by the KEGG pathway of their KEGG reaction, so a group may be only a fragment of its pathway. Arrows are two-way because the pipeline did not curate directions.

1. Biotinyl-5'-AMP:apo-[carboxylase] ligase (AMP-forming) (MNXR48741_i), EC 6.3.4.10, 6.3.4.11, 6.3.4.15, 6.3.4.9
   H(+) + AMP + Holo-[carboxylase] <-> biotinyl-5'-AMP + Apo-[carboxylase]  (intracellular)
   Genes: NP_RS10820

2. biotin:CoA ligase (AMP-forming) (MNXR934_i), EC 6.2.1.11, 6.3.4.10, 6.3.4.11, 6.3.4.15, 6.3.4.9
   H(+) + ATP + biotin <-> diphosphate(3-) + biotinyl-5'-AMP  (intracellular)
   Genes: NP_RS10820

3. dethiobiotin:sulfur sulfurtransferase (MNXR59220_i), EC 2.8.1.6
   2 H(+) + dethiobiotin(1-) + 2 S-adenosyl-L-methionine + 2 e(-) + a sulfur acceptor <-> biotin + 2 5'-deoxyadenosine + 2 L-methionine zwitterion  (intracellular)
   Genes: bioB

4. 7,8-Diaminononanoate:carbon-dioxide cyclo-ligase (MNXR1455_i), EC 6.3.3.3
   3 H(+) + dethiobiotin(1-) + ADP + phosphate <-> 7,8-diaminononanoate cation + CO(2) + ATP  (intracellular)
   Genes: bioD or MetaCyc_GJX0_2147_MONOMER

5. 6-Carboxyhexanoyl-CoA:L-alanine C-carboxyhexanoyltransferase (decarboxylating) (MNXR733_i), EC 2.3.1.47
   H(+) + L-alanine zwitterion + pimeloyl-CoA(5-) <-> 8-amino-7-oxononanoic acid zwitterion + CoA + CO(2)  (intracellular)
   Genes: NP_RS10475 or MetaCyc_GJX0_2148_MONOMER

6. RXN-11484.c (MNXR61376_i), EC 2.3.1.47
   8-amino-7-oxononanoic acid zwitterion + CO(2) + holo-[acyl-carrier protein] <-> Pimelyl-[acyl-carrier protein] + L-alanine zwitterion  (intracellular)
   Genes: NP_RS10475

7. 3-hydroxyglutaryl-[acp]-methyl-ester:NADP+ oxidoreductase (MNXR61368_i), EC 1.1.1.100
   H(+) + NADPH + 3-Ketoglutaryl-[acp] methyl ester <-> NADP(+) + 3-Hydroxyglutaryl-[acp] methyl ester  (intracellular)
   Genes: fabG

8. 3-hydroxypimeloyl-[acp]-methyl-ester:NADP+ oxidoreductase (MNXR61372_i), EC 1.1.1.100
   H(+) + NADPH + 3-Ketopimeloyl-[acp] methyl ester <-> NADP(+) + 3-Hydroxypimeloyl-[acp] methyl ester  (intracellular)
   Genes: fabG